A KEGG organism pathway
Organism: Synechococcus sp. CBW1002 (Prokaryotes > Bacteria > Cyanobacteriota > Synechococcus)
Projected from a reference pathway through KEGG orthologs, so not all of it need apply to this organism.
Only part of this genome's gene assignments is listed here.

Genes
- metH (H8F24_16230): 5-methyltetrahydrofolate--homocysteine methyltransferase [K00548; EC 2.1.1.13]

The pathway described above: Folate transport and metabolism - Synechococcus sp. CBW1002
KEGG pathway synz04981
Class: Organismal Systems > Digestive system
